Fatty acid biosynthesis - Sinorhizobium meliloti AK83
KEGG pathway smk00061
Organism: Sinorhizobium meliloti AK83 (Prokaryotes > Bacteria > Alphaproteobacteria > Sinorhizobium)
Genes are placed on KEGG's reference pathway by orthology. The organism may not use every step.
Class: Metabolism > Lipid metabolism

Fatty acid biosynthesis, elongation (module M00083, complete in this genome):
1. Acetyl-[acyl-carrier protein] + Malonyl-[acyl-carrier protein] => Acetoacetyl-[acp]. Acetyl-[acyl-carrier protein] + Malonyl-[acyl-carrier protein] <=> Acetoacetyl-[acp] + CO2 + Acyl-carrier protein (R04355, EC 2.3.1.179, 2.3.1.41). Catalysed by 3-oxoacyl-[acyl-carrier-protein] synthase I: Sinme_3574; 3-oxoacyl-[acyl-carrier-protein] synthase II: Sinme_0940, Sinme_1910, Sinme_1911.
2. Acetoacetyl-[acp] <=> (3R)-3-Hydroxybutanoyl-[acyl-carrier protein]. (3R)-3-Hydroxybutanoyl-[acyl-carrier protein] + NADP+ <=> Acetoacetyl-[acp] + NADPH + H+ (R04533, EC 1.1.1.100). Catalysed by 3-oxoacyl-[acyl-carrier protein] reductase: Sinme_0938, Sinme_3066, Sinme_3693, Sinme_3728, Sinme_5275, Sinme_5859, Sinme_6332.
3. (3R)-3-Hydroxybutanoyl-[acyl-carrier protein] <=> But-2-enoyl-[acyl-carrier protein]. (3R)-3-Hydroxybutanoyl-[acyl-carrier protein] <=> But-2-enoyl-[acyl-carrier protein] + H2O (R04428, EC 4.2.1.59). Catalysed by 3-hydroxyacyl-[acyl-carrier protein] dehydratase / trans-2-decenoyl-[acyl-carrier protein] isomerase: Sinme_3575; 3-hydroxyacyl-[acyl-carrier-protein] dehydratase: Sinme_1307, Sinme_1912.
4. But-2-enoyl-[acyl-carrier protein] <=> Butyryl-[acp]. Butyryl-[acp] + NAD+ <=> But-2-enoyl-[acyl-carrier protein] + NADH + H+ (R04429, EC 1.3.1.9). Catalysed by enoyl-[acyl-carrier protein] reductase I: Sinme_0605, Sinme_3573. Alternatively: Butyryl-[acp] + NADP+ <=> But-2-enoyl-[acyl-carrier protein] + NADPH + H+ (R04430, EC 1.3.1.10). Catalysed by enoyl-[acyl-carrier protein] reductase I: Sinme_0605, Sinme_3573.
5. Butyryl-[acp] + Malonyl-[acyl-carrier protein] => 3-Oxohexanoyl-[acp]. Butyryl-[acp] + Malonyl-[acyl-carrier protein] <=> 3-Oxohexanoyl-[acp] + CO2 + Acyl-carrier protein (R04952, EC 2.3.1.179, 2.3.1.41). Catalysed by 3-oxoacyl-[acyl-carrier-protein] synthase I: Sinme_3574; 3-oxoacyl-[acyl-carrier-protein] synthase II: Sinme_0940, Sinme_1910, Sinme_1911.
6. 3-Oxohexanoyl-[acp] <=> (3R)-3-Hydroxyhexanoyl-[acyl-carrier protein]. (3R)-3-Hydroxyhexanoyl-[acyl-carrier protein] + NADP+ <=> 3-Oxohexanoyl-[acp] + NADPH + H+ (R04953, EC 1.1.1.100). Catalysed by 3-oxoacyl-[acyl-carrier protein] reductase: Sinme_0938, Sinme_3066, Sinme_3693, Sinme_3728, Sinme_5275, Sinme_5859, Sinme_6332.
7. (3R)-3-Hydroxyhexanoyl-[acyl-carrier protein] <=> trans-Hex-2-enoyl-[acp]. (3R)-3-Hydroxyhexanoyl-[acyl-carrier protein] <=> trans-Hex-2-enoyl-[acp] + H2O (R04954, EC 4.2.1.59). Catalysed by 3-hydroxyacyl-[acyl-carrier protein] dehydratase / trans-2-decenoyl-[acyl-carrier protein] isomerase: Sinme_3575; 3-hydroxyacyl-[acyl-carrier-protein] dehydratase: Sinme_1307, Sinme_1912.
8. trans-Hex-2-enoyl-[acp] <=> Hexanoyl-[acp]. Hexanoyl-[acp] + NAD+ <=> trans-Hex-2-enoyl-[acp] + NADH + H+ (R04955, EC 1.3.1.9). Catalysed by enoyl-[acyl-carrier protein] reductase I: Sinme_0605, Sinme_3573. Alternatively: Hexanoyl-[acp] + NADP+ <=> trans-Hex-2-enoyl-[acp] + NADPH + H+ (R04956, EC 1.3.1.10). Catalysed by enoyl-[acyl-carrier protein] reductase I: Sinme_0605, Sinme_3573.
9. Hexanoyl-[acp] + Malonyl-[acyl-carrier protein] => 3-Oxooctanoyl-[acp]. Hexanoyl-[acp] + Malonyl-[acyl-carrier protein] <=> 3-Oxooctanoyl-[acp] + CO2 + Acyl-carrier protein (R04957, EC 2.3.1.179, 2.3.1.41). Catalysed by 3-oxoacyl-[acyl-carrier-protein] synthase I: Sinme_3574; 3-oxoacyl-[acyl-carrier-protein] synthase II: Sinme_0940, Sinme_1910, Sinme_1911.
10. 3-Oxooctanoyl-[acp] <=> (3R)-3-Hydroxyoctanoyl-[acyl-carrier protein]. (3R)-3-Hydroxyoctanoyl-[acyl-carrier protein] + NADP+ <=> 3-Oxooctanoyl-[acp] + NADPH + H+ (R04536, EC 1.1.1.100). Catalysed by 3-oxoacyl-[acyl-carrier protein] reductase: Sinme_0938, Sinme_3066, Sinme_3693, Sinme_3728, Sinme_5275, Sinme_5859, Sinme_6332.
11. (3R)-3-Hydroxyoctanoyl-[acyl-carrier protein] <=> trans-Oct-2-enoyl-[acp]. (3R)-3-Hydroxyoctanoyl-[acyl-carrier protein] <=> trans-Oct-2-enoyl-[acp] + H2O (R04537, EC 4.2.1.59). Catalysed by 3-hydroxyacyl-[acyl-carrier protein] dehydratase / trans-2-decenoyl-[acyl-carrier protein] isomerase: Sinme_3575; 3-hydroxyacyl-[acyl-carrier-protein] dehydratase: Sinme_1307, Sinme_1912.
12. trans-Oct-2-enoyl-[acp] <=> Octanoyl-[acp]. Octanoyl-[acp] + NAD+ <=> trans-Oct-2-enoyl-[acp] + NADH + H+ (R04958, EC 1.3.1.9). Catalysed by enoyl-[acyl-carrier protein] reductase I: Sinme_0605, Sinme_3573. Alternatively: Octanoyl-[acp] + NADP+ <=> trans-Oct-2-enoyl-[acp] + NADPH + H+ (R04959, EC 1.3.1.10). Catalysed by enoyl-[acyl-carrier protein] reductase I: Sinme_0605, Sinme_3573.
13. Octanoyl-[acp] + Malonyl-[acyl-carrier protein] => 3-Oxodecanoyl-[acp]. Octanoyl-[acp] + Malonyl-[acyl-carrier protein] <=> 3-Oxodecanoyl-[acp] + CO2 + Acyl-carrier protein (R04960, EC 2.3.1.179, 2.3.1.41). Catalysed by 3-oxoacyl-[acyl-carrier-protein] synthase I: Sinme_3574; 3-oxoacyl-[acyl-carrier-protein] synthase II: Sinme_0940, Sinme_1910, Sinme_1911.
14. 3-Oxodecanoyl-[acp] <=> (3R)-3-Hydroxydecanoyl-[acyl-carrier protein]. (3R)-3-Hydroxydecanoyl-[acyl-carrier protein] + NADP+ <=> 3-Oxodecanoyl-[acp] + NADPH (R04534, EC 1.1.1.100). Catalysed by 3-oxoacyl-[acyl-carrier protein] reductase: Sinme_0938, Sinme_3066, Sinme_3693, Sinme_3728, Sinme_5275, Sinme_5859, Sinme_6332.
15. (3R)-3-Hydroxydecanoyl-[acyl-carrier protein] <=> trans-Dec-2-enoyl-[acp]. (3R)-3-Hydroxydecanoyl-[acyl-carrier protein] <=> trans-Dec-2-enoyl-[acp] + H2O (R04535, EC 4.2.1.59). Catalysed by 3-hydroxyacyl-[acyl-carrier protein] dehydratase / trans-2-decenoyl-[acyl-carrier protein] isomerase: Sinme_3575; 3-hydroxyacyl-[acyl-carrier-protein] dehydratase: Sinme_1307, Sinme_1912.
16. trans-Dec-2-enoyl-[acp] <=> Decanoyl-[acp]. Decanoyl-[acp] + NAD+ <=> trans-Dec-2-enoyl-[acp] + NADH + H+ (R04961, EC 1.3.1.9). Catalysed by enoyl-[acyl-carrier protein] reductase I: Sinme_0605, Sinme_3573. Alternatively: Decanoyl-[acp] + NADP+ <=> trans-Dec-2-enoyl-[acp] + NADPH + H+ (R04962, EC 1.3.1.10). Catalysed by enoyl-[acyl-carrier protein] reductase I: Sinme_0605, Sinme_3573.
17. Decanoyl-[acp] + Malonyl-[acyl-carrier protein] => 3-Oxododecanoyl-[acp]. Decanoyl-[acp] + Malonyl-[acyl-carrier protein] <=> 3-Oxododecanoyl-[acp] + CO2 + Acyl-carrier protein (R04963, EC 2.3.1.179, 2.3.1.41). Catalysed by 3-oxoacyl-[acyl-carrier-protein] synthase I: Sinme_3574; 3-oxoacyl-[acyl-carrier-protein] synthase II: Sinme_0940, Sinme_1910, Sinme_1911.
18. 3-Oxododecanoyl-[acp] <=> (3R)-3-Hydroxydodecanoyl-[acyl-carrier protein]. (3R)-3-Hydroxydodecanoyl-[acyl-carrier protein] + NADP+ <=> 3-Oxododecanoyl-[acp] + NADPH + H+ (R04964, EC 1.1.1.100). Catalysed by 3-oxoacyl-[acyl-carrier protein] reductase: Sinme_0938, Sinme_3066, Sinme_3693, Sinme_3728, Sinme_5275, Sinme_5859, Sinme_6332.
19. (3R)-3-Hydroxydodecanoyl-[acyl-carrier protein] <=> trans-Dodec-2-enoyl-[acp]. (3R)-3-Hydroxydodecanoyl-[acyl-carrier protein] <=> trans-Dodec-2-enoyl-[acp] + H2O (R04965, EC 4.2.1.59). Catalysed by 3-hydroxyacyl-[acyl-carrier protein] dehydratase / trans-2-decenoyl-[acyl-carrier protein] isomerase: Sinme_3575; 3-hydroxyacyl-[acyl-carrier-protein] dehydratase: Sinme_1307, Sinme_1912.
20. trans-Dodec-2-enoyl-[acp] <=> Dodecanoyl-[acyl-carrier protein]. Dodecanoyl-[acyl-carrier protein] + NAD+ <=> trans-Dodec-2-enoyl-[acp] + NADH + H+ (R04724, EC 1.3.1.9). Catalysed by enoyl-[acyl-carrier protein] reductase I: Sinme_0605, Sinme_3573. Alternatively: Dodecanoyl-[acyl-carrier protein] + NADP+ <=> trans-Dodec-2-enoyl-[acp] + NADPH + H+ (R04725, EC 1.3.1.10). Catalysed by enoyl-[acyl-carrier protein] reductase I: Sinme_0605, Sinme_3573.
21. Dodecanoyl-[acyl-carrier protein] + Malonyl-[acyl-carrier protein] => 3-Oxotetradecanoyl-[acp]. Dodecanoyl-[acyl-carrier protein] + Malonyl-[acyl-carrier protein] <=> 3-Oxotetradecanoyl-[acp] + CO2 + Acyl-carrier protein (R04726, EC 2.3.1.179, 2.3.1.41). Catalysed by 3-oxoacyl-[acyl-carrier-protein] synthase I: Sinme_3574; 3-oxoacyl-[acyl-carrier-protein] synthase II: Sinme_0940, Sinme_1910, Sinme_1911.
22. 3-Oxotetradecanoyl-[acp] <=> (3R)-3-Hydroxytetradecanoyl-[acyl-carrier protein]. (3R)-3-Hydroxytetradecanoyl-[acyl-carrier protein] + NADP+ <=> 3-Oxotetradecanoyl-[acp] + NADPH + H+ (R04566, EC 1.1.1.100). Catalysed by 3-oxoacyl-[acyl-carrier protein] reductase: Sinme_0938, Sinme_3066, Sinme_3693, Sinme_3728, Sinme_5275, Sinme_5859, Sinme_6332.
23. (3R)-3-Hydroxytetradecanoyl-[acyl-carrier protein] <=> trans-Tetradec-2-enoyl-[acp]. (3R)-3-Hydroxytetradecanoyl-[acyl-carrier protein] <=> trans-Tetradec-2-enoyl-[acp] + H2O (R04568, EC 4.2.1.59). Catalysed by 3-hydroxyacyl-[acyl-carrier protein] dehydratase / trans-2-decenoyl-[acyl-carrier protein] isomerase: Sinme_3575; 3-hydroxyacyl-[acyl-carrier-protein] dehydratase: Sinme_1307, Sinme_1912.
24. trans-Tetradec-2-enoyl-[acp] <=> Tetradecanoyl-[acp]. Tetradecanoyl-[acp] + NAD+ <=> trans-Tetradec-2-enoyl-[acp] + NADH + H+ (R04966, EC 1.3.1.9). Catalysed by enoyl-[acyl-carrier protein] reductase I: Sinme_0605, Sinme_3573. Alternatively: Tetradecanoyl-[acp] + NADP+ <=> trans-Tetradec-2-enoyl-[acp] + NADPH + H+ (R04967, EC 1.3.1.10). Catalysed by enoyl-[acyl-carrier protein] reductase I: Sinme_0605, Sinme_3573.
25. Tetradecanoyl-[acp] + Malonyl-[acyl-carrier protein] => 3-Oxohexadecanoyl-[acp]. Tetradecanoyl-[acp] + Malonyl-[acyl-carrier protein] <=> 3-Oxohexadecanoyl-[acp] + CO2 + Acyl-carrier protein (R04968, EC 2.3.1.179, 2.3.1.41). Catalysed by 3-oxoacyl-[acyl-carrier-protein] synthase I: Sinme_3574; 3-oxoacyl-[acyl-carrier-protein] synthase II: Sinme_0940, Sinme_1910, Sinme_1911.
26. 3-Oxohexadecanoyl-[acp] <=> (3R)-3-Hydroxypalmitoyl-[acyl-carrier protein]. (3R)-3-Hydroxypalmitoyl-[acyl-carrier protein] + NADP+ <=> 3-Oxohexadecanoyl-[acp] + NADPH + H+ (R04543, EC 1.1.1.100). Catalysed by 3-oxoacyl-[acyl-carrier protein] reductase: Sinme_0938, Sinme_3066, Sinme_3693, Sinme_3728, Sinme_5275, Sinme_5859, Sinme_6332.
27. (3R)-3-Hydroxypalmitoyl-[acyl-carrier protein] <=> trans-Hexadec-2-enoyl-[acp]. (3R)-3-Hydroxypalmitoyl-[acyl-carrier protein] <=> trans-Hexadec-2-enoyl-[acp] + H2O (R04544, EC 4.2.1.59). Catalysed by 3-hydroxyacyl-[acyl-carrier protein] dehydratase / trans-2-decenoyl-[acyl-carrier protein] isomerase: Sinme_3575; 3-hydroxyacyl-[acyl-carrier-protein] dehydratase: Sinme_1307, Sinme_1912.
28. trans-Hexadec-2-enoyl-[acp] <=> Hexadecanoyl-[acp]. Hexadecanoyl-[acp] + NAD+ <=> trans-Hexadec-2-enoyl-[acp] + NADH + H+ (R04969, EC 1.3.1.9). Catalysed by enoyl-[acyl-carrier protein] reductase I: Sinme_0605, Sinme_3573. Alternatively: Hexadecanoyl-[acp] + NADP+ <=> trans-Hexadec-2-enoyl-[acp] + NADPH + H+ (R04970, EC 1.3.1.10). Catalysed by enoyl-[acyl-carrier protein] reductase I: Sinme_0605, Sinme_3573.

Fatty acid biosynthesis, initiation (module M00082, complete in this genome):
1. Acetyl-CoA <=> Malonyl-CoA. ATP + Acetyl-CoA + HCO3- <=> ADP + Orthophosphate + Malonyl-CoA (R00742, EC 6.4.1.2). Catalysed by acetyl-CoA carboxylase, biotin carboxylase subunit: Sinme_1114; acetyl-CoA carboxylase carboxyl transferase subunit alpha: Sinme_2738; acetyl-CoA carboxylase carboxyl transferase subunit beta: Sinme_3361; acetyl-CoA carboxylase biotin carboxyl carrier protein: Sinme_1115; acetyl-CoA/propionyl-CoA/long-chain acyl-CoA carboxylase, biotin carboxylase, biotin carboxyl carrier protein: Sinme_6686.
2. Malonyl-CoA => Malonyl-[acyl-carrier protein]. Malonyl-CoA + Acyl-carrier protein <=> CoA + Malonyl-[acyl-carrier protein] (R01626, EC 2.3.1.39). Catalysed by [acyl-carrier-protein] S-malonyltransferase: Sinme_0937.
3. From the substrate of step 1: Acetyl-CoA => Acetyl-[acyl-carrier protein]. Reaction R01624. No gene is listed for this step.
4. Acetyl-[acyl-carrier protein] + Malonyl-[acyl-carrier protein] => Acetoacetyl-[acp]. Reaction R04355 (Sinme_3574, Sinme_0940, Sinme_1910, Sinme_1911), as in step 1 of module M00083.
- Alternative to steps 3-4: Acetyl-CoA + Malonyl-[acyl-carrier protein] => Acetoacetyl-[acp]. Acetyl-CoA + Malonyl-[acyl-carrier protein] <=> Acetoacetyl-[acp] + CoA + CO2 (R10707, EC 2.3.1.180). Catalysed by 3-oxoacyl-[acyl-carrier-protein] synthase III: Sinme_1020.

Further reactions:
- Hexadecanoic acid => Palmitoyl-CoA. ATP + Hexadecanoic acid + CoA <=> AMP + Palmitoyl-CoA + Diphosphate (R01280, EC 6.2.1.3). Catalysed by long-chain-fatty-acid---CoA ligase: Sinme_0122.
- Acyl-[acyl-carrier protein] + Malonyl-[acyl-carrier protein] => 3-Oxoacyl-[acyl-carrier protein]. Acyl-[acyl-carrier protein] + Malonyl-[acyl-carrier protein] <=> 3-Oxoacyl-[acyl-carrier protein] + CO2 + Acyl-carrier protein (R02768, EC 2.3.1.179, 2.3.1.41). Catalysed by 3-oxoacyl-[acyl-carrier-protein] synthase I: Sinme_3574; 3-oxoacyl-[acyl-carrier-protein] synthase II: Sinme_0940, Sinme_1910, Sinme_1911.
- 3-Oxoacyl-[acyl-carrier protein] <=> (3R)-3-Hydroxyacyl-[acyl-carrier protein]. (3R)-3-Hydroxyacyl-[acyl-carrier protein] + NADP+ <=> 3-Oxoacyl-[acyl-carrier protein] + NADPH + H+ (R02767, EC 1.1.1.100). Catalysed by 3-oxoacyl-[acyl-carrier protein] reductase: Sinme_0938, Sinme_3066, Sinme_3693, Sinme_3728, Sinme_5275, Sinme_5859, Sinme_6332.
- (3R)-3-Hydroxyacyl-[acyl-carrier protein] <=> trans-2,3-Dehydroacyl-[acyl-carrier protein]. (3R)-3-Hydroxyacyl-[acyl-carrier protein] <=> trans-2,3-Dehydroacyl-[acyl-carrier protein] + H2O (R10208, EC 4.2.1.59). Catalysed by 3-hydroxyacyl-[acyl-carrier protein] dehydratase / trans-2-decenoyl-[acyl-carrier protein] isomerase: Sinme_3575; 3-hydroxyacyl-[acyl-carrier-protein] dehydratase: Sinme_1307, Sinme_1912.
- trans-2,3-Dehydroacyl-[acyl-carrier protein] <=> Acyl-[acyl-carrier protein]. Acyl-[acyl-carrier protein] + NAD+ <=> trans-2,3-Dehydroacyl-[acyl-carrier protein] + NADH + H+ (R01403, EC 1.3.1.9). Catalysed by enoyl-[acyl-carrier protein] reductase I: Sinme_0605, Sinme_3573.
- trans-2,3-Dehydroacyl-[acyl-carrier protein] <=> Acyl-[acyl-carrier protein]. Acyl-[acyl-carrier protein] + NADP+ <=> trans-2,3-Dehydroacyl-[acyl-carrier protein] + NADPH + H+ (R01404, EC 1.3.1.10). Catalysed by enoyl-[acyl-carrier protein] reductase I: Sinme_0605, Sinme_3573.
- Hexadecanoyl-[acp] + Malonyl-[acyl-carrier protein] => 3-Oxostearoyl-[acp]. Hexadecanoyl-[acp] + Malonyl-[acyl-carrier protein] <=> 3-Oxostearoyl-[acp] + Acyl-carrier protein + CO2 (R07762, EC 2.3.1.179, 2.3.1.41). Catalysed by 3-oxoacyl-[acyl-carrier-protein] synthase I: Sinme_3574; 3-oxoacyl-[acyl-carrier-protein] synthase II: Sinme_0940, Sinme_1910, Sinme_1911.
- 3-Oxostearoyl-[acp] <=> (3R)-3-Hydroxyoctadecanoyl-[acyl-carrier protein]. 3-Oxostearoyl-[acp] + NADPH + H+ <=> (3R)-3-Hydroxyoctadecanoyl-[acyl-carrier protein] + NADP+ (R07763, EC 1.1.1.100). Catalysed by 3-oxoacyl-[acyl-carrier protein] reductase: Sinme_0938, Sinme_3066, Sinme_3693, Sinme_3728, Sinme_5275, Sinme_5859, Sinme_6332.
- (3R)-3-Hydroxyoctadecanoyl-[acyl-carrier protein] <=> (2E)-Octadecenoyl-[acp]. (3R)-3-Hydroxyoctadecanoyl-[acyl-carrier protein] <=> (2E)-Octadecenoyl-[acp] + H2O (R07764, EC 2.3.1.-, 4.2.1.-). Catalysed by 3-hydroxyacyl-[acyl-carrier-protein] dehydratase: Sinme_1307, Sinme_1912.
- (2E)-Octadecenoyl-[acp] <=> Octadecanoyl-[acyl-carrier protein]. (2E)-Octadecenoyl-[acp] + NADH + H+ <=> Octadecanoyl-[acyl-carrier protein] + NAD+ (R07765, EC 1.3.1.9). Catalysed by enoyl-[acyl-carrier protein] reductase I: Sinme_0605, Sinme_3573.
- trans-Dec-2-enoyl-[acp] <=> cis-Dec-3-enoyl-[acp] (R07639, EC 5.3.3.14). Catalysed by 3-hydroxyacyl-[acyl-carrier protein] dehydratase / trans-2-decenoyl-[acyl-carrier protein] isomerase: Sinme_3575.
- Long-chain fatty acid => Long-chain acyl-CoA. ATP + Long-chain fatty acid + CoA <=> AMP + Diphosphate + Long-chain acyl-CoA (R00390, EC 6.2.1.3). Catalysed by long-chain-fatty-acid---CoA ligase: Sinme_0122.

Other genes on the map:
- Sinme_0939: Acyl carrier protein [K02078]
- Sinme_1392: phosphopantetheine-binding protein [K02078]
- Sinme_2286: hypothetical protein [K02078]
- Sinme_5036: acyl carrier protein [K02078]
- Sinme_5089: hypothetical protein [K02078]
- Sinme_5186: phosphopantetheine-binding protein [K02078]
- Sinme_5610: Acyl carrier protein [K02078]
- Sinme_6532: Acyl carrier protein [K02078]

Compounds on the reference map, across all species:
Acetyl-CoA; Malonyl-CoA; Palmitoyl-CoA; Acyl-[acyl-carrier protein]; Acyl-carrier protein; Hexadecanoic acid; Malonate; Long-chain fatty acid; 3-Oxoacyl-[acyl-carrier protein]; trans-2,3-Dehydroacyl-[acyl-carrier protein]; (9Z)-Octadecenoic acid; Oleoyl-[acyl-carrier protein]; Malonyl-[acyl-carrier protein]; (3R)-3-Hydroxyacyl-[acyl-carrier protein]; Octadecanoic acid; Decanoic acid; Dodecanoic acid; Long-chain acyl-CoA; Acetyl-[acyl-carrier protein]; Octadecanoyl-[acyl-carrier protein]; cis-Dec-3-enoyl-[acp]; But-2-enoyl-[acyl-carrier protein]; (3R)-3-Hydroxybutanoyl-[acyl-carrier protein]; (3R)-3-Hydroxydecanoyl-[acyl-carrier protein]; (3R)-3-Hydroxyoctanoyl-[acyl-carrier protein]; (3R)-3-Hydroxypalmitoyl-[acyl-carrier protein]; (3R)-3-Hydroxytetradecanoyl-[acyl-carrier protein]; Dodecanoyl-[acyl-carrier protein]; Acetoacetyl-[acp]; Butyryl-[acp]; 3-Oxohexanoyl-[acp]; (3R)-3-Hydroxyhexanoyl-[acyl-carrier protein]; trans-Hex-2-enoyl-[acp]; Hexanoyl-[acp]; 3-Oxooctanoyl-[acp]; trans-Oct-2-enoyl-[acp]; Octanoyl-[acp]; 3-Oxodecanoyl-[acp]; trans-Dec-2-enoyl-[acp]; Decanoyl-[acp]; 3-Oxododecanoyl-[acp]; (3R)-3-Hydroxydodecanoyl-[acyl-carrier protein]; trans-Dodec-2-enoyl-[acp]; 3-Oxotetradecanoyl-[acp]; trans-Tetradec-2-enoyl-[acp]; Tetradecanoyl-[acp]; 3-Oxohexadecanoyl-[acp]; trans-Hexadec-2-enoyl-[acp]; Hexadecanoyl-[acp]; Octanoic acid; Tetradecanoic acid; (9Z)-Hexadecenoic acid; 3-Oxostearoyl-[acp]; (3R)-3-Hydroxyoctadecanoyl-[acyl-carrier protein]; (2E)-Octadecenoyl-[acp]; Hexadecenoyl-[acyl-carrier protein]; Long-chain acyl-[acyl-carrier protein]; n-7 Unsaturated acyl-[acyl-carrier protein]

Modules complete in this genome:
- beta-Oxidation, acyl-CoA synthesis (M00086)
- Fatty acid biosynthesis, initiation (M00082)
- Fatty acid biosynthesis, elongation (M00083)

Related pathways:
- Citrate cycle (TCA cycle); Fatty acid degradation; Mycolic acid biosynthesis; beta-Alanine metabolism; Glycerolipid metabolism; Glycerophospholipid metabolism; Pyruvate metabolism; Lipoic acid metabolism
